One subsystem of Path2Models BMID000000142338, a genome-scale metabolic model of Escherichia coli (strain B / BL21-DE3): 2 reactions and 4 genes.
The model assigns no subsystems; reactions are grouped by the KEGG pathway of their KEGG reaction, so a group may be only a fragment of its pathway. Arrows are two-way because the pipeline did not curate directions.

1. L-tyrosine:2-oxoglutarate aminotransferase, EC 2.6.1.1, 2.6.1.5, 2.6.1.57, 2.6.1.9
   2-oxoglutarate + L-tyrosine zwitterion <-> 3-(4-hydroxyphenyl)pyruvate + L-glutamate  (intracellular)
   Genes: ECD_01923 or ECD_03926 or MetaCyc_GIYE_3974_MONOMER

2. Prephenate:NAD+ oxidoreductase(decarboxylating), EC 1.3.1.12, 1.3.1.43, 1.3.1.52
   prephenate + NAD(+) <-> NADH(2-) + CO(2) + 3-(4-hydroxyphenyl)pyruvate  (intracellular)
   Genes: ECD_02489

Subsystem: Novobiocin biosynthesis